One subsystem of bin_19 (hariszaf/microbetag), a genome-scale metabolic model of an organism or community that the file does not name: 37 reactions and 21 genes.
The model file names no subsystems; reactions are grouped by the subsystem or pathway that their identifiers have in BiGG, VMH, KEGG or MetaCyc, so a group may be only a fragment of its pathway.

1. Calcium / sodium antiporter (1:1)
   Calcium [cytosol] + Sodium [periplasm] <=> Calcium [periplasm] + Sodium [cytosol]
   Genes: bin_19_peg_802
   Rhea 29255, 29256; MetaNetX MNXR96460

2. Chloride transport out via proton antiport (2:1) (periplasm)
   2 Chloride [cytosol] + H+ [periplasm] => 2 Chloride [periplasm] + H+ [cytosol]
   Genes: bin_19_peg_126
   Rhea 29567, 29568; MetaNetX MNXR96796

3. Copper (Cu+2) ABC transporter (periplasm), EC 3.6.3.4
   ATP [cytosol] + Copper [cytosol] + H2O [cytosol] => ADP [cytosol] + Copper [periplasm] + H+ [cytosol] + Phosphate [cytosol]
   Genes: bin_19_peg_2057 or bin_19_peg_449
   Rhea 10376, 10377; MetaNetX MNXR96950

4. Iron transport from ferric-dicitrate via ABC system (periplasm)
   ATP [cytosol] + Fe(III)dicitrate [periplasm] + H2O [cytosol] => ADP [cytosol] + 2 Citrate [cytosol] + Iron (Fe3+) [cytosol] + H+ [cytosol] + Phosphate [cytosol]
   Genes: bin_19_peg_1220
   MetaNetX MNXR99508

5. Ferroxidase, EC 1.16.3.1
   4 Fe2+ + 4 H+ + O2 => 4 Iron (Fe3+) + 2 H2O  (periplasm)
   Rhea 11148, 11149; KEGG R00078; MetaNetX MNXR99561

6. Iron (III) transport via ABC system (periplasm to cytoplasm), EC 3.6.3.30
   ATP [cytosol] + Iron (Fe3+) [periplasm] + H2O [cytosol] => ADP [cytosol] + Iron (Fe3+) [cytosol] + H+ [cytosol] + Phosphate [cytosol]
   Genes: bin_19_peg_1299 or (bin_19_peg_1297 and bin_19_peg_1299)
   Rhea 12332, 12333; MetaNetX MNXR99525

7. Hydrogen sulfide oxidation
   Hydrogen sulfide + 2 O2 => 2 H+ + Sulfate  (cytosol)
   Genes: none (spontaneous)
   MetaNetX MNXR100493

8. Mercury (Hg+2) ABC transporter (periplasm)
   ATP [cytosol] + H2O [cytosol] + Mercury charged 2 [cytosol] => ADP [cytosol] + H+ [cytosol] + Mercury charged 2 [periplasm] + Phosphate [cytosol]
   Genes: bin_19_peg_449
   MetaNetX MNXR100623

9. Magnesium (Mg+2) ABC transporter (ubtake, periplasm), EC 3.6.3.2
   ATP [cytosol] + H2O [cytosol] + Magnesium [periplasm] => ADP [cytosol] + H+ [cytosol] + Magnesium [cytosol] + Phosphate [cytosol]
   Genes: bin_19_peg_1269
   Rhea 10260, 10261; MetaNetX MNXR101505

10. Manganese (Mn+2) transport out via proton antiport (periplasm)
   H+ [periplasm] + Manganese [cytosol] => H+ [cytosol] + Manganese [periplasm]
   Genes: bin_19_peg_3573
   MetaNetX MNXR101669

11. Nitrious oxide transport (diffusion)
   Nitrous oxide [periplasm] <=> Nitrous oxide [cytosol]
   Genes: none (spontaneous)
   MetaNetX MNXR101797

12. Ammonia reversible transport (periplasm)
   Ammonium [periplasm] <=> Ammonium [cytosol]
   Genes: none (spontaneous)
   Rhea 28747, 28748; MetaNetX MNXR101950

13. O2 transport via diffusion (periplasm)
   O2 [periplasm] <=> O2 [cytosol]
   Genes: none (spontaneous)
   MetaNetX MNXR102090

14. Phosphate transport via ABC system (uptake, periplasm), EC 3.6.3.27
   ATP [cytosol] + H2O [cytosol] + Phosphate [periplasm] => ADP [cytosol] + H+ [cytosol] + 2 Phosphate [cytosol]
   Genes: bin_19_peg_3389 or (bin_19_peg_3385 and bin_19_peg_3387 and bin_19_peg_3388 and bin_19_peg_3389)
   Rhea 24440, 24441; MetaNetX MNXR102870

15. Salmochelin S4 Fe III transport via ABC system periplasm
   ATP [cytosol] + H2O [cytosol] + Salmochelin-S4-Fe-III [periplasm] => ADP [cytosol] + H+ [cytosol] + Phosphate [cytosol] + Salmochelin-S4-Fe-III [cytosol]
   Genes: bin_19_peg_1220
   MetaNetX MNXR104256

16. Salmochelin S4 Fe III reduction Fe III unloading
   FADH2 + 2 Salmochelin-S4-Fe-III => FAD + 2 Fe2+ + 4 H+ + 2 Salmochelin-S4  (cytosol)
   MetaNetX MNXR104253

17. Ferroxidase, EC 1.16.3.1
   4 Fe2+ + 4 H+ + O2 => 4 Iron (Fe3+) + 2 H2O  (cytosol)
   Genes: bin_19_peg_2936
   Rhea 11148, 11149; KEGG R00078; MetaNetX MNXR99561

18. Salmochelin S4 transport secretion periplasm
   H+ [periplasm] + Salmochelin-S4 [periplasm] => H+ [cytosol] + Salmochelin-S4 [extracellular space]
   MetaNetX MNXR104261

19. Selenate transport via proton symport (periplasm)
   2 H+ [periplasm] + Selenate [periplasm] => 2 H+ [cytosol] + Selenate [cytosol]
   Genes: bin_19_peg_1299
   MetaNetX MNXR104328

20. Selenite transport via proton symport (periplasm)
   H+ [periplasm] + Selenite [periplasm] => H+ [cytosol] + Selenite [cytosol]
   Genes: bin_19_peg_1299
   MetaNetX MNXR104445

21. Sulfate transport via ABC system (periplasm), EC 3.6.3.25
   ATP [cytosol] + H2O [cytosol] + Sulfate [periplasm] => ADP [cytosol] + H+ [cytosol] + Phosphate [cytosol] + Sulfate [cytosol]
   Genes: bin_19_peg_1299
   Rhea 10192, 10193; MetaNetX MNXR104655

22. Thiosulfate transport via ABC system (periplasm), EC 3.6.3.25
   ATP [cytosol] + H2O [cytosol] + Thiosulfate [periplasm] => ADP [cytosol] + H+ [cytosol] + Phosphate [cytosol] + Thiosulfate [cytosol]
   Genes: bin_19_peg_1299
   Rhea 29871, 29872; MetaNetX MNXR104964

23. Cadmium (Cd+2) ABC transporter (periplasm), EC 3.6.3.3, 3.6.3.46
   ATP [cytosol] + Cadmium [cytosol] + H2O [cytosol] => ADP [cytosol] + Cadmium [periplasm] + H+ [cytosol] + Phosphate [cytosol]
   Genes: bin_19_peg_449
   Rhea 12132, 12133; MetaNetX MNXR96495

24. Cadmium (+2) transport in via permease (no H+)
   Cadmium [periplasm] => Cadmium [cytosol]
   Rhea 28707, 28708; MetaNetX MNXR96499

25. Cadmium (Cd+2) transport out via proton antiport (periplasm)
   Cadmium [cytosol] + H+ [periplasm] => Cadmium [periplasm] + H+ [cytosol]
   Genes: bin_19_peg_3573
   Rhea 28739, 28740; MetaNetX MNXR96497

26. Cobalt (Co+2) ABC transporter (periplasm)
   ATP [cytosol] + Co2+ [cytosol] + H2O [cytosol] => ADP [cytosol] + Co2+ [periplasm] + H+ [cytosol] + Phosphate [cytosol]
   Genes: bin_19_peg_449 or (bin_19_peg_1106 and bin_19_peg_1836)
   Rhea 32779, 32780; MetaNetX MNXR96819

27. Cobalt II transport via ABC system periplasm I
   ATP [cytosol] + Co2+ [periplasm] + H2O [cytosol] => ADP [cytosol] + Co2+ [cytosol] + H+ [cytosol] + Phosphate [cytosol]
   Genes: bin_19_peg_1106 and bin_19_peg_1836
   Rhea 32779, 32780; MetaNetX MNXR96862

28. Cobalt (Co+2) transport out via proton antiport (periplasm)
   Co2+ [cytosol] + H+ [periplasm] => Co2+ [periplasm] + H+ [cytosol]
   Genes: bin_19_peg_3573
   MetaNetX MNXR96820

29. Potassium transport in via proton symport (periplasm)
   H+ [periplasm] + Potassium [periplasm] => H+ [cytosol] + Potassium [cytosol]
   Genes: bin_19_peg_284 and bin_19_peg_285
   Rhea 28490, 28491; MetaNetX MNXR100951

30. Potassium transport out via proton antiport (periplasm)
   H+ [periplasm] + Potassium [cytosol] => H+ [cytosol] + Potassium [periplasm]
   Genes: bin_19_peg_3615
   Rhea 29467, 29468; MetaNetX MNXR100939

31. Nickle (Ni+2) ABC transporter (periplasm), EC 3.6.3.24
   ATP [cytosol] + H2O [cytosol] + Nickel [cytosol] => ADP [cytosol] + H+ [cytosol] + Nickel [periplasm] + Phosphate [cytosol]
   Genes: bin_19_peg_449
   Rhea 15557, 15558; MetaNetX MNXR101955

32. Nickel transport via ABC system (uptake, periplasm), EC 3.6.3.24
   ATP [cytosol] + H2O [cytosol] + Nickel [periplasm] => ADP [cytosol] + H+ [cytosol] + Nickel [cytosol] + Phosphate [cytosol]
   Genes: bin_19_peg_1836 or (bin_19_peg_1106 and bin_19_peg_1836)
   Rhea 15557, 15558; MetaNetX MNXR101959

33. Nickle (Ni+2) transport out via proton antiport (periplasm)
   H+ [periplasm] + Nickel [cytosol] => H+ [cytosol] + Nickel [periplasm]
   Genes: bin_19_peg_3573
   MetaNetX MNXR101956

34. Zinc (Zn+2) ABC transporter, efflux (periplasm), EC 3.6.3.5
   ATP [cytosol] + H2O [cytosol] + Zinc [cytosol] => ADP [cytosol] + H+ [cytosol] + Phosphate [cytosol] + Zinc [periplasm]
   Genes: bin_19_peg_449
   Rhea 20621, 20622; MetaNetX MNXR105277

35. Zinc (Zn+2) transport via ABC system (periplasm), EC 3.6.3.5
   ATP [cytosol] + H2O [cytosol] + Zinc [periplasm] => ADP [cytosol] + H+ [cytosol] + Phosphate [cytosol] + Zinc [cytosol]
   Genes: bin_19_peg_2736 and bin_19_peg_2737
   Rhea 29795, 29796; MetaNetX MNXR105281

36. Zinc (Zn+2) transport out via proton antiport (periplasm)
   H+ [periplasm] + Zinc [cytosol] => H+ [cytosol] + Zinc [periplasm]
   Genes: bin_19_peg_3573
   Rhea 28839, 28840; MetaNetX MNXR105278

Boundary reactions, extracellular space, both ways: Selenite.

Subsystem: Inorganic Ion Transport and Metabolism